# Amino sugar and nucleotide sugar metabolism - Mycobacteroides abscessus subsp. massiliense GO 06
KEGG pathway mmv00520
Organism: Mycobacteroides abscessus subsp. massiliense GO 06 (Prokaryotes > Bacteria > Actinomycetota > Mycobacteroides)
Projected from a reference pathway through KEGG orthologs, so not all of it need apply to this organism.
Class: Metabolism > Glycan biosynthesis and metabolism

## UDP-MurNAc biosynthesis, Fru-6P => UDP-MurNAc (module M00995, complete in this genome)
1) D-Fructose 6-phosphate => D-Glucosamine 6-phosphate. L-Glutamine + D-Fructose 6-phosphate <=> L-Glutamate + D-Glucosamine 6-phosphate (R00768, EC 2.6.1.16). Catalysed by glutamine---fructose-6-phosphate transaminase (isomerizing): MYCMA_0189, MYCMA_2058.
2) D-Glucosamine 6-phosphate <=> alpha-D-Glucosamine 1-phosphate. alpha-D-Glucosamine 1-phosphate <=> D-Glucosamine 6-phosphate (R02060, EC 5.4.2.10). Catalysed by phosphoglucosamine mutase: MYCMA_2061.
3) alpha-D-Glucosamine 1-phosphate => N-Acetyl-alpha-D-glucosamine 1-phosphate. Acetyl-CoA + alpha-D-Glucosamine 1-phosphate <=> CoA + N-Acetyl-alpha-D-glucosamine 1-phosphate (R05332, EC 2.3.1.157). Catalysed by bifunctional UDP-N-acetylglucosamine pyrophosphorylase / glucosamine-1-phosphate N-acetyltransferase: glmU (MYCMA_0611).
4) N-Acetyl-alpha-D-glucosamine 1-phosphate => UDP-N-acetyl-alpha-D-glucosamine. UTP + N-Acetyl-alpha-D-glucosamine 1-phosphate <=> Diphosphate + UDP-N-acetyl-alpha-D-glucosamine (R00416, EC 2.7.7.23). Catalysed by bifunctional UDP-N-acetylglucosamine pyrophosphorylase / glucosamine-1-phosphate N-acetyltransferase: glmU.
5) UDP-N-acetyl-alpha-D-glucosamine => UDP-N-acetyl-3-(1-carboxyvinyl)-D-glucosamine. Phosphoenolpyruvate + UDP-N-acetyl-alpha-D-glucosamine <=> UDP-N-acetyl-3-(1-carboxyvinyl)-D-glucosamine + Orthophosphate (R00660, EC 2.5.1.7). Catalysed by UDP-N-acetylglucosamine 1-carboxyvinyltransferase: MYCMA_0782.
6) UDP-N-acetyl-3-(1-carboxyvinyl)-D-glucosamine => UDP-N-acetylmuramate. UDP-N-acetylmuramate + NAD+ <=> UDP-N-acetyl-3-(1-carboxyvinyl)-D-glucosamine + NADH + H+ (R03191, EC 1.3.1.98). Catalysed by UDP-N-acetylmuramate dehydrogenase: murB (MYCMA_2265). Alternatively: UDP-N-acetylmuramate + NADP+ <=> UDP-N-acetyl-3-(1-carboxyvinyl)-D-glucosamine + NADPH + H+ (R03192, EC 1.3.1.98). Catalysed by UDP-N-acetylmuramate dehydrogenase: murB.

## UDP-Glc biosynthesis, Glc => UDP-Glc (module M00549, complete in this genome)
1) alpha-D-Glucose => alpha-D-Glucose 6-phosphate. Polyphosphate + alpha-D-Glucose <=> Polyphosphate + alpha-D-Glucose 6-phosphate (R02189, EC 2.7.1.63). Catalysed by polyphosphate glucokinase: MYCMA_1659.
2) alpha-D-Glucose 6-phosphate <=> D-Glucose 1-phosphate. D-Glucose 1-phosphate <=> alpha-D-Glucose 6-phosphate (R00959, EC 5.4.2.2). Catalysed by phosphoglucomutase: MYCMA_1900.
3) D-Glucose 1-phosphate <=> UDP-glucose. UTP + D-Glucose 1-phosphate <=> Diphosphate + UDP-glucose (R00289, EC 2.7.7.9). Catalysed by UTP--glucose-1-phosphate uridylyltransferase: MYCMA_0581.

## GDP-Man biosynthesis, Fru-6P => GDP-Man (module M01000, complete in this genome)
1) D-Fructose 6-phosphate <=> D-Mannose 6-phosphate. D-Mannose 6-phosphate <=> D-Fructose 6-phosphate (R00772, EC 5.3.1.8). Catalysed by mannose-6-phosphate isomerase: MYCMA_1976.
2) D-Mannose 6-phosphate <=> D-Mannose 1-phosphate (R01818, EC 5.4.2.8). Catalysed by phosphomannomutase: manB (MYCMA_1977), MYCMA_2013.
3) D-Mannose 1-phosphate <=> GDP-mannose. GTP + D-Mannose 1-phosphate <=> Diphosphate + GDP-mannose (R00885, EC 2.7.7.13). Catalysed by mannose-1-phosphate guanylyltransferase: MYCMA_1980.

## UDP-Gal biosynthesis, Gal => UDP-Gal (module M00554, complete in this genome)
1) alpha-D-Galactose => alpha-D-Galactose 1-phosphate. ATP + alpha-D-Galactose <=> ADP + alpha-D-Galactose 1-phosphate (R01092, EC 2.7.1.6). Catalysed by galactokinase: MYCMA_2560.
2) alpha-D-Galactose 1-phosphate <=> UDP-alpha-D-galactose. UDP-glucose + alpha-D-Galactose 1-phosphate <=> D-Glucose 1-phosphate + UDP-alpha-D-galactose (R00955, EC 2.7.7.12). Catalysed by UDPglucose--hexose-1-phosphate uridylyltransferase: MYCMA_2559.

## UDP-Galf biosynthesis, UDP-Glc => UDP-Galf (module M01004, complete in this genome)
1) UDP-glucose <=> UDP-alpha-D-galactose (R00291, EC 5.1.3.2). Catalysed by UDP-glucose 4-epimerase: MYCMA_0247, MYCMA_2226.
2) UDP-alpha-D-galactose <=> UDP-alpha-D-galactofuranose (R00505, EC 5.4.99.9). Catalysed by UDP-galactopyranose mutase: MYCMA_0101.

## Further reactions
  UDP-glucose => UDP-glucuronate. UDP-glucose + H2O + 2 NAD+ <=> UDP-glucuronate + 2 NADH + 2 H+ (R00286, EC 1.1.1.22). Catalysed by UDPglucose 6-dehydrogenase: MYCMA_2386.
  N-Acetyl-D-glucosamine 6-phosphate => D-Glucosamine 6-phosphate. N-Acetyl-D-glucosamine 6-phosphate + H2O <=> D-Glucosamine 6-phosphate + Acetate (R02059, EC 3.5.1.25). Catalysed by N-acetylglucosamine-6-phosphate deacetylase: MYCMA_0188.
  Chitobiose => N-Acetyl-D-glucosamine. Chitobiose + H2O <=> 2 N-Acetyl-D-glucosamine (R00022, EC 3.2.1.52). Catalysed by beta-N-acetylhexosaminidase: MYCMA_2477.
  alpha-D-Glucose 6-phosphate <=> beta-D-Fructose 6-phosphate (R02740, EC 5.3.1.9). Catalysed by glucose-6-phosphate isomerase: pgi (MYCMA_0557).
  alpha-D-Glucose 6-phosphate <=> D-Fructose 6-phosphate (R13199, EC 5.3.1.9). Catalysed by glucose-6-phosphate isomerase: pgi.
  D-Glucose 1-phosphate <=> ADP-glucose. ATP + D-Glucose 1-phosphate <=> Diphosphate + ADP-glucose (R00948, EC 2.7.7.27). Catalysed by glucose-1-phosphate adenylyltransferase: MYCMA_0715.
  D-Glucose 1-phosphate => dTDP-glucose. dTTP + D-Glucose 1-phosphate <=> Diphosphate + dTDP-glucose (R02328, EC 2.7.7.24). Catalysed by glucose-1-phosphate thymidylyltransferase: MYCMA_2290.
  UDP-L-arabinose <=> UDP-L-arabinofuranose (R09009, EC 5.4.99.9). Catalysed by UDP-galactopyranose mutase: MYCMA_0101.
  D-Fructose => D-Fructose 6-phosphate. ATP + D-Fructose <=> ADP + D-Fructose 6-phosphate (R00760, EC 2.7.1.4). Catalysed by fructokinase: MYCMA_13280.

## Modules complete in this genome
  UDP-Glc biosynthesis, Glc => UDP-Glc (M00549)
  UDP-Gal biosynthesis, Gal => UDP-Gal (M00554)
  UDP-GlcNAc biosynthesis, prokaryotes, Fru-6P => UDP-GlcNAc (M00909)
  UDP-MurNAc biosynthesis, Fru-6P => UDP-MurNAc (M00995)
  UDP-Galf biosynthesis, UDP-Glc => UDP-Galf (M01004)
  GDP-Man biosynthesis, Fru-6P => GDP-Man (M01000)
